One subsystem of AGORA2 Staphylococcus aureus M1198, a genome-scale metabolic model of Staphylococcus aureus M1198, version 2.01: 5 reactions and 6 genes.

1. acetolactate decarboxylase, EC 4.1.1.5
   (S)-2-Acetolactate + H+ => (R)-Acetoin + CO2  (cytosol)
   Genes: U73_RS10795 or U73_RS12725
   MetaNetX MNXR79588

2. acetoin dehydrogenase complex, EC 2.3.1.190
   (R)-Acetoin + CoA + NAD+ <=> Acetaldehyde + Acetyl-CoA + H+ + NADH  (cytosol)
   MetaNetX MNXR9077

3. R R butanediol dehydrogenase, EC 1.1.1.4
   R R 2 3 Butanediol + NAD+ <=> (R)-Acetoin + H+ + NADH  (cytosol)
   Genes: U73_RS18095 or U73_RS13850
   MetaNetX MNXR79587

4. acyl-CoA dehydrogenase (butanoyl-CoA), EC 1.3.8.1
   crotonoyl-CoA(4-) + H+ + NADH <=> Butanoyl-CoA + NAD+  (cytosol)
   Genes: U73_RS14090 or U73_RS11165
   MetaNetX MNXR410

5. acyl-CoA dehydrogenase (hexanoyl-CoA), EC 1.3.8.1
   H+ + trans-Hex-2-enoyl-CoA + NADH <=> Hexanoyl-CoA (n-C6:0CoA) + NAD+  (cytosol)
   Genes: U73_RS11165 or U73_RS14090
   MetaNetX MNXR413

Subsystem: Butanoate metabolism